Alternate Carbon Metabolism in an organism or community that the file does not name
Subsystem of 23973 (SBRG/Pseudomonas_putida_GEMs), a genome-scale metabolic model of an organism or community that the file does not name. It holds 99 reactions and 134 genes.
The model file names no subsystems; reactions are grouped by the subsystem or pathway that their identifiers have in BiGG, VMH, KEGG or MetaCyc, so a group may be only a fragment of its pathway.

- D-Ribulose 5-phosphate ⇌ D-Arabinose 5-phosphate in the cytosol. arabinose 5 phosphate isomerase (EC 5.3.1.13), encoded by PP_0957 or PP_1806.
- Adenosine + H2O → Adenine + D-Ribose in the cytosol. adenosine hydrolase (EC 3.2.2.8), encoded by Nuh [PP_2460].
- ATP + D-Ribose → ADP + H+ + Alpha-D-Ribose 5-phosphate in the cytosol. ribokinase (EC 2.7.1.15), encoded by PP_2458. MetaNetX MNXR103431.
- Alpha-D-Ribose 1-phosphate ⇌ Alpha-D-Ribose 5-phosphate in the cytosol. phosphopentomutase (EC 5.4.2.7), encoded by PP_1777 or PP_5288. MetaNetX MNXR103115.
- D-Glyceraldehyde + H+ + Nicotinamide adenine dinucleotide - reduced ⇌ Glycerol + Nicotinamide adenine dinucleotide in the cytosol. alcohol dehydrogenase glycerol (EC 1.1.1.1), encoded by PP_0545 or PP_2694 or PP_1616.
- ATP + Glycerol → ADP + Glycerol 3-phosphate + H+ in the cytosol. glycerol kinase (EC 2.7.1.30), encoded by PP_1075. MetaNetX MNXR115829.
- Glycerol 3-phosphate + Nicotinamide adenine dinucleotide phosphate ⇌ Dihydroxyacetone phosphate + H+ + Nicotinamide adenine dinucleotide phosphate - reduced in the cytosol. glycerol 3 phosphate dehydrogenase NADP (EC 1.1.1.94), encoded by PP_4169.
- D-Tagatose 1,6-biphosphate ⇌ Dihydroxyacetone phosphate + Glyceraldehyde 3-phosphate in the cytosol. Tagatose-bisphosphate aldolase (EC 4.1.2.40), encoded by None [STM3257] and None [STM3253]. Rhea 22949, 22950; KEGG R01069; MetaNetX MNXR104798.
- L-Fuculose 1-phosphate ⇌ Dihydroxyacetone phosphate + L-Lactaldehyde in the cytosol. L-fuculose 1-phosphate aldolase (EC 4.1.2.17), encoded by ygbL [b2738] or fucA [b2800].
- H2O + L-Lactaldehyde + Nicotinamide adenine dinucleotide → 2 H+ + L-Lactate + Nicotinamide adenine dinucleotide - reduced in the cytosol. lactaldehyde dehydrogenase (EC 1.2.1.21), encoded by PP_0545 or PP_2694.
- H+ + L-Lactaldehyde + Nicotinamide adenine dinucleotide phosphate - reduced ⇌ 1,3-Propanediol + Nicotinamide adenine dinucleotide phosphate in the cytosol. 1,3-propanediol dehydrogenase, encoded by PP_2492.
- Glycerol 3-phosphate + H2O → Glycerol + Phosphate in the cytosol. Glycerol-3-phosphatase (EC 3.1.3.2, 3.1.3.21), encoded by ybiV [b0822] or umpH [b0675].
- H2O + Nicotinamide adenine dinucleotide + Phenylacetaldehyde → 2 H+ + Nicotinamide adenine dinucleotide - reduced + Phenylacetic acid in the cytosol. aldehyde dehydrogenase phenylacetaldehyde NAD (EC 1.2.1.39), encoded by PP_2680 or (PP_3463 and PP_3464 and PP_3465).
- ATP + Coenzyme A + Phenylacetic acid → AMP + Phenylacetyl-CoA + Diphosphate in the cytosol. phenylacetate CoA ligase (EC 6.2.1.30), encoded by paaK [a23973_02737].
- H+ + Nicotinamide adenine dinucleotide phosphate - reduced + O2 + Phenylacetyl-CoA → H2O + Nicotinamide adenine dinucleotide phosphate + Ring 1,2-epoxyphenylacetyl-CoA in the cytosol. ring 1 2 phenylacetyl CoA epoxidase NADPH, encoded by paaA [a23973_02738] and paaB [a23973_02739] and paaC [a23973_02740] and paaD [a23973_02741] and paaE [a23973_02742]. MetaNetX MNXR102314.
- Ring 1,2-epoxyphenylacetyl-CoA ⇌ 2-oxepin-2(3H)-ylideneacetyl-CoA in the cytosol. ring 1 2 epoxyphenylacetyl CoA isomerase oxepin CoA forming, encoded by paaG [a23973_02733]. MetaNetX MNXR103993.
- 2-oxepin-2(3H)-ylideneacetyl-CoA + 2 H2O + Nicotinamide adenine dinucleotide phosphate → 3-oxo-5,6-dehydrosuberyl-CoA + 2 H+ + Nicotinamide adenine dinucleotide phosphate - reduced in the cytosol. oxepin CoA hydrolase 3 oxo 5 6 dehydrosuberyl CoA semialdehyde dehydrogenase NADP, encoded by paaZ [a23973_02746].
- 3-oxo-5,6-dehydrosuberyl-CoA + Coenzyme A → 2,3-dehydroadipyl-CoA + Acetyl-CoA in the cytosol. 3 oxo 5 6 dehydrosuberyl CoA thiolase (EC 2.3.1.223), encoded by paaI [a23973_02735] and paaJ [a23973_02736].
- 2,3-dehydroadipyl-CoA + H2O ⇌ (3S)-3-Hydroxyadipyl-CoA in the cytosol. 2 3 dehydroadipyl CoA hydratase (EC 4.2.1.17), encoded by paaF [a23973_02732].
- (3S)-3-Hydroxyadipyl-CoA + Nicotinamide adenine dinucleotide ⇌ H+ + Nicotinamide adenine dinucleotide - reduced + 3-Oxoadipyl-CoA in the cytosol. 3 hydroxyadipyl CoA dehydrogenase NAD (EC 1.1.1.157, 1.1.1.35), encoded by paaH [a23973_02734].
- Acetyl-CoA + Butyrate (n-C4:0) → Acetate + Butanoyl-CoA in the cytosol. Acetyl-CoA:butyrate-CoA transferase (EC 2.8.3.8), encoded by atoA [b2222] and atoD [b2221].
- H2O + Nicotinamide adenine dinucleotide phosphate + Propanal → 2 H+ + Nicotinamide adenine dinucleotide phosphate - reduced + Propionate (n-C3:0) in the cytosol. aldehyde dehydrogenase propanal NADP, no gene assigned. MetaNetX MNXR95754.
- Butanal + H2O + Nicotinamide adenine dinucleotide → Butyrate (n-C4:0) + 2 H+ + Nicotinamide adenine dinucleotide - reduced in the cytosol. aldehyde dehydrogenase butanal NAD, no gene assigned. MetaNetX MNXR95755.
- Allantoate + 2 H2O + 2 H+ → CO2 + 2 Ammonium + (-)-Ureidoglycolate in the cytosol. allantoate amidohydrolase (EC 3.5.3.9), encoded by PP_3530 or PP_0614 or PP_4034.
- D-Altronate → 2-Dehydro-3-deoxy-D-gluconate + H2O in the cytosol. altronate hydrolase (EC 4.2.1.7), encoded by PP_2834.
- 2-Dehydro-3-deoxy-D-gluconate + ATP → 2-Dehydro-3-deoxy-D-gluconate 6-phosphate + ADP + H+ in the cytosol. 2 dehydro 3 deoxygluconokinase (EC 2.7.1.45), encoded by PP_3378.
- L-Arginine + H2O → L-Citrulline + Ammonium in the cytosol. Arginine Deiminase (EC 3.5.3.6), encoded by PP_1001.
- Cytidine + H2O → Cytosine + D-Ribose in the cytosol. Cytidine hydrolase (EC 3.2.2.8), encoded by Nuh [PP_2460].
- ATP + D-Fructose 1-phosphate → ADP + D-Fructose 1,6-bisphosphate + H+ in the cytosol. fructose 1 phosphate kinase (EC 2.7.1.56), encoded by PP_0794.
- Glycerol 2-phosphate + H2O → Glycerol + Phosphate in the cytosol. glycerol 2 phosphate phosphatase (EC 3.1.3.19), encoded by PP_0838.
- D-Galactarate → 5-Dehydro-4-deoxy-D-glucarate + H2O in the cytosol. galactarate dehydratase (EC 4.2.1.42), encoded by PP_3601.
- Gamma-glutamyl-gamma aminobutyric acid + H2O → 4-Aminobutanoate + L-Glutamate in the cytosol. gamma glutamyl gamma aminobutyric acid hydrolase (EC 3.5.1.94), encoded by PP_3598 or PP_5298 or PP_2179 or PP_1842.
- ATP + L-Glutamate + Putrescine → ADP + Gamma-glutamyl-putrescine + H+ + Phosphate in the cytosol. gamma glutamyl putrescine synthase (EC 6.3.1.11), encoded by PP_3148 or PP_4399 or PP_4547 or PP_5183 or PP_5184 or PP_5299 or PP_2178.
- Gamma-glutamyl-putrescine + H2O + O2 → Gamma-glutamyl-gamma-butyraldehyde + Hydrogen peroxide + Ammonium in the cytosol. gamma glutamyl putrescine oxidase, encoded by PP_2448 or PP_3146 or PP_4548 or PP_4020 or PP_5273.
- D-Glucarate → 5-Dehydro-4-deoxy-D-glucarate + H2O in the cytosol. glucarate dehydratase (EC 4.2.1.40), encoded by PP_4757.
- ATP + D-Gluconate → 6-Phospho-D-gluconate + ADP + H+ in the cytosol. gluconokinase (EC 2.7.1.12), encoded by gnuK [PP_3416].
- Hydroxypyruvate ⇌ 2-Hydroxy-3-oxopropanoate in the cytosol. hydroxypyruvate isomerase (EC 5.3.1.22), encoded by PP_4298.
- 2-Hydroxy-3-oxopropanoate + H+ + Nicotinamide adenine dinucleotide - reduced ⇌ (R)-Glycerate + Nicotinamide adenine dinucleotide in the cytosol. tartronate semialdehyde reductase (EC 1.1.1.60), encoded by PP_4299.
- H+ + Hydroxypyruvate + Nicotinamide adenine dinucleotide phosphate - reduced → (R)-Glycerate + Nicotinamide adenine dinucleotide phosphate in the cytosol. Hydroxypyruvate reductase NADPH (EC 1.1.1, 1.1.1.79, 1.1.1.81), encoded by PP_4300.
- Flavin adenine dinucleotide oxidized + Isovaleryl-CoA → 3-Methylbut-2-enoyl-CoA + Flavin adenine dinucleotide reduced in the cytosol. 3 Methylbutanoyl CoA acceptor 2 3 oxidoreductase (EC 1.3.99.10), encoded by PP_4064.
- H2O + 2-Oxopent-4-enoate → 4-Hydroxy-2-oxopentanoate in the cytosol. 2 oxopent 4 enoate hydratase (EC 4.2.1.80), encoded by pWW0_094.
- 4-Hydroxy-2-oxopentanoate → Acetaldehyde + Pyruvate in the cytosol. 4 hydroxy 2 oxopentanoate aldolase (EC 4.1.2, 4.1.2.n4, 4.1.3.39), encoded by pWW0_092 or 31800_00783.
- Acetaldehyde + H2O + Nicotinamide adenine dinucleotide → Acetate + 2 H+ + Nicotinamide adenine dinucleotide - reduced in the cytosol. aldehyde dehydrogenase acetaldehyde NAD (EC 1.2.1.3), encoded by PP_2589 or PP_0545 or PP_2694.
- Acetaldehyde + H2O + Nicotinamide adenine dinucleotide phosphate → Acetate + 2 H+ + Nicotinamide adenine dinucleotide phosphate - reduced in the cytosol. Aldehyde dehydrogenase (acetaldehyde, NADP) (EC 1.2.1.-, 1.2.1.4, 1.2.1.5), encoded by PP_2492.
- Methylisocitrate ⇌ Pyruvate + Succinate in the cytosol. methylisocitrate lyase (EC 4.1.3.30), encoded by PP_2334.
- Propanoyl-CoA + Succinate → Propionate (n-C3:0) + Succinyl-CoA in the cytosol. Propanoyl CoA succinate CoA transferase (EC 2.8.3.1), encoded by PP_0154. MetaNetX MNXR103103.
- 2-Phosphoglycolate + H2O → Glycolate + Phosphate in the cytosol. Phosphoglycolate phosphatase (EC 3.1.3.18), encoded by PP_0416 or PP_1764.
- D-Mannose 1-phosphate ⇌ D-Mannose 6-phosphate in the cytosol. phosphomannomutase (EC 5.4.2.8), encoded by PP_1777 or PP_5288. MetaNetX MNXR115912.
- D-Mannose 6-phosphate ⇌ D-Fructose 6-phosphate in the cytosol. mannose 6 phosphate isomerase (EC 5.3.1.8), encoded by PP_1277 or PP_1776. MetaNetX MNXR101382.
- Allulose 6-phosphate ⇌ D-Fructose 6-phosphate in the cytosol. Allulose 6-phosphate epimerase (EC 5.1.3, 5.1.3.-), encoded by alsE [b4085].
- D-Mannitol 1-phosphate + Nicotinamide adenine dinucleotide ⇌ D-Fructose 6-phosphate + H+ + Nicotinamide adenine dinucleotide - reduced in the cytosol. Mannitol-1-phosphate 5-dehydrogenase (EC 1.1.1.17), encoded by mtlD [b3600].
- Nicotinamide adenine dinucleotide + D-Sorbitol 6-phosphate ⇌ D-Fructose 6-phosphate + H+ + Nicotinamide adenine dinucleotide - reduced in the cytosol. Sorbitol-6-phosphate dehydrogenase (EC 1.1.1.140), encoded by srlD [b2705].
- Phosphate + Propanoyl-CoA → Coenzyme A + Propanoyl phosphate in the cytosol. Phosphate acetyltransferase (EC 2.3.1.222, 2.3.1.8), encoded by PP_0774.
- ATP + Alpha-D-Ribose 1-phosphate → ADP + H+ + D-Ribose 1,5-bisphosphate in the cytosol. ribose 1 phosphokinase, no gene assigned.
- ATP + D-Ribose 1,5-bisphosphate → ADP + 5-Phospho-alpha-D-ribose 1-diphosphate in the cytosol. ribose 1 5 bisphosphokinase (EC 2.7.4.23), encoded by PP_4469.
- 2-Oxoglutarate + O2 + Taurine → Aminoacetaldehyde + CO2 + H+ + Sulfite + Succinate in the cytosol. Taurine dioxygenase (EC 1.14.11.17), encoded by PP_0230 or PP_0169.
- UDPglucose ⇌ UDPgalactose in the cytosol. UDPglucose 4 epimerase (EC 5.1.3.2), encoded by PP_3129 or PP_0551 or PP_1803.
- Alpha-D-Galactose 1-phosphate + UDPglucose ⇌ D-Glucose 1-phosphate + UDPgalactose in the cytosol. UDPglucose--hexose-1-phosphate uridylyltransferase (EC 2.7.7.12), encoded by galT [b0758].
- D-Glucose 1-phosphate ⇌ D-Glucose 6-phosphate in the cytosol. phosphoglucomutase (EC 5.4.2.2), encoded by PP_1777 or PP_5288 or PP_3578.
- H2O + Uridine → D-Ribose + Uracil in the cytosol. Uridine hydrolase (EC 3.2.2.8), encoded by Nuh [PP_2460].
- Flavin adenine dinucleotide oxidized + Pentanoyl-CoA ⇌ Flavin adenine dinucleotide reduced + Pent-2-enoyl-CoA in the cytosol. acyl CoA dehydrogenase pentanoyl CoA (EC 1.3.99.2), encoded by PP_1893 or PP_2216.
- 2-hydroxyethyldisulfide + 2 Reduced glutathione → Oxidized glutathione + 2 Mercaptoethanol in the cytosol. 2-hydroxyethyldisulfide reductase, encoded by PP_2933.
- Curcumin + H+ + Nicotinamide adenine dinucleotide phosphate - reduced → Dihydrocurcumin + Nicotinamide adenine dinucleotide phosphate in the cytosol. NADPH-dependent curcumin reductase, encoded by PP_2476.
- Dihydrocurcumin + H+ + Nicotinamide adenine dinucleotide phosphate - reduced → Nicotinamide adenine dinucleotide phosphate + Tetrahydrocurcumin in the cytosol. NADPH-dependent dihydrocurcumin reductase, encoded by PP_2476.
- H2O + Pectin → D-Galacturonate in the extracellular space. Endopolygalacturonase  extracellular, encoded by PGU1 [YJR153W]. MetaNetX MNXR142830. Closed in the default model.
- ATP + D-Tagatose-1-phosphate → ADP + H+ + D-Tagatose 1,6-biphosphate in the cytosol. D Tagatose 1 phosphate kinase, encoded by PfkB [STM1326] or None [STM3254]. MetaNetX MNXR104664.
- Ubiquinone-8 + Tricarballylate → Cis-Aconitate + Ubiquinol-8 in the cytosol. Tricarballylate oxidase, encoded by CitB [STM0690] and None [STM0691]. MetaNetX MNXR104737.
- H+ + D-Lactaldehyde + Nicotinamide adenine dinucleotide phosphate - reduced → (R)-Propane-1,2-diol + Nicotinamide adenine dinucleotide phosphate in the cytosol. Propane-1,2-diol:NADP+ 1-oxidoreductase (EC 1.1.1), encoded by yahK [b0325].
- N-Acetylneuraminate → N-Acetyl-D-mannosamine + Pyruvate in the cytosol. N-Acetylneuraminate lyase (EC 4.1.3.3), encoded by nanA [b3225].
- N-Acetyl-D-mannosamine + ATP → N-Acetyl-D-mannosamine 6-phosphate + ADP + H+ in the cytosol. N-acetyl-D-mannosamine kinase (EC 2.7.1.60), encoded by nanK [b3222].
- N-Acetyl-D-mannosamine 6-phosphate ⇌ N-Acetyl-D-glucosamine 6-phosphate in the cytosol. N-acetylmannosamine 6-phosphate epimerase (EC 5.1.3.9), encoded by nanE [b3223].
- N-Acetyl-D-glucosamine 6-phosphate + H2O → Acetate + D-Glucosamine 6-phosphate in the cytosol. N-acetylglucosamine-6-phosphate deacetylase (EC 3.5.1.25), encoded by nagA [b0677].
- D-Glucosamine 6-phosphate + H2O → D-Fructose 6-phosphate + Ammonium in the cytosol. Glucosamine-6-phosphate deaminase (EC 3.5.99.6), encoded by nagB [b0678].
- D-Allose + ATP → ADP + D-Allose 6-phosphate + H+ in the cytosol. Allose kinase (EC 2.7.1.55), encoded by alsK [b4084].
- D-Allose 6-phosphate ⇌ Allulose 6-phosphate in the cytosol. Allose 6-phosphate isomerase (EC 5.3.1.6), encoded by rpiB [b4090].
- L-Arabinose ⇌ L-Ribulose in the cytosol. L-arabinose isomerase (EC 5.3.1.4, 5.3.1.5), encoded by araA [b0062].
- ATP + L-Ribulose → ADP + H+ + L-Ribulose 5-phosphate in the cytosol. L-ribulokinase (L-ribulose) (EC 2.7.1.16), encoded by araB [b0063].
- L-Ribulose 5-phosphate ⇌ D-Xylulose 5-phosphate in the cytosol. L-ribulose-phosphate 4-epimerase (EC 5.1.3.4), encoded by araD [b0061] or ulaF [b4198] or sgbE [b3583].
- Dihydroxyacetone + Phosphoenolpyruvate → Dihydroxyacetone phosphate + Pyruvate in the cytosol. Dihydroxyacetone phosphotransferase (EC 2.7.1.121), encoded by dhaK [b1200] and dhaM [b1198] and ptsI [b2416] and ptsH [b2415] and dhaL [b1199].
- L-Fucose ⇌ L-fuculose in the cytosol. L-fucose isomerase (EC 5.3.1.3), encoded by fucI [b2802].
- ATP + L-fuculose → ADP + L-Fuculose 1-phosphate + H+ in the cytosol. L-fuculokinase (EC 2.7.1.51), encoded by fucK [b2803].
- ATP + D-Galactose ⇌ ADP + Alpha-D-Galactose 1-phosphate + H+ in the cytosol. Galactokinase (EC 2.7.1.6), encoded by galK [b0757].
- Galactitol 1-phosphate + Nicotinamide adenine dinucleotide ⇌ H+ + Nicotinamide adenine dinucleotide - reduced + D-Tagatose 6-phosphate in the cytosol. Galactitol-1-phosphate dehydrogenase (EC 1.1.1.251, 1.1.1.), encoded by gatD [b2091].
- ATP + D-Tagatose 6-phosphate → ADP + H+ + D-Tagatose 1,6-biphosphate in the cytosol. Phosphofructokinase (EC 2.7.1.11, 2.7.1.144, 2.7.1.56), encoded by pfkA [b3916].
- L-Lyxose → L-Xylulose in the cytosol. Lyxose isomerase (EC 5.3.1.-), encoded by rhaA [b3903]. Closed in the default model.
- ATP + L-Xylulose → ADP + H+ + L-Xylulose 5-phosphate in the cytosol. L-xylulokinase (EC 2.7.1.53), encoded by araB [b0063] or lyxK [b3580].
- L-Xylulose 5-phosphate → L-Ribulose 5-phosphate in the cytosol. L-xylulose 5-phosphate 3-epimerase (EC 5.-.-.-, 5.1.3.22), encoded by ulaE [b4197] or sgbU [b3582].
- D-Malate + Nicotinamide adenine dinucleotide → CO2 + Nicotinamide adenine dinucleotide - reduced + Pyruvate in the cytosol. Malate decarboxylating oxidoreductase (decarboxylating) (EC 1.1.1.83), encoded by dmlA [b1800].
- H2O + 1-O-methyl-Beta-D-glucuronate → D-Glucuronate + Methanol in the cytosol. 1-O-Methyl-Beta-D-glucuronidase, encoded by uidA [b1617].
- L-tartrate → H2O + Oxaloacetate in the cytosol. L(+)-tartrate dehydratase (EC 4.2.1.32), encoded by ttdB [b3062] and ttdA [b3061].
- H2O + Oxaloacetate + Propanoyl-CoA → 2-Methylcitrate + Coenzyme A + H+ in the cytosol. 2 methylcitrate synthase (EC 4.1.3.31), encoded by PP_2335.
- 2-Methylcitrate → Cis-2-Methylaconitate + H2O in the cytosol. 2 methylcitrate dehydratase (EC 4.2.1.79), encoded by prpD [PP_2338]. MetaNetX MNXR101414.
- Cis-2-Methylaconitate + H2O ⇌ Methylisocitrate in the cytosol. 2 methylisocitrate dehydratase (EC 4.2.1.99), encoded by PP_2336.
- ATP + Deoxyribose → 2-Deoxy-D-ribose 5-phosphate + ADP + H+ in the cytosol. Deoxyribokinase (EC 2.7.1.15), no gene assigned. Closed in the default model.
- 2-Deoxy-D-ribose 5-phosphate → Acetaldehyde + Glyceraldehyde 3-phosphate in the cytosol. Deoxyribose-phosphate aldolase (EC 4.1.2.4), no gene assigned. Rhea http://identifiers.org/rhea/12821, http://identifiers.org/rhea/12822.
- H2O + Maltosyltrehalose → Maltose + Trehalose in the cytosol. maltooligosyltrehalose trehalohydrolase maltosyltrehalose, encoded by PP_4051. MetaNetX MNXR101706.
- Trehalose ⇌ Maltose in the cytosol. maltose trehalose isomerase (EC 5.4.99.6), encoded by PP_4059 or PP_2918.
- Maltose + Maltotriose ⇌ D-Glucose + Maltotetraose in the cytosol. Amylomaltase (EC 2.4.1.25), encoded by PP_4052.
- Maltotetraose → Maltosyltrehalose in the cytosol. maltooligosyltrehalose synthase maltotetraose, encoded by PP_4053. MetaNetX MNXR101711.